A KEGG organism pathway
Organism: Physcomitrium patens (spreading earthmoss) (Eukaryotes > Plants > other Land plants > Mosses)
Derived from the reference map by orthology, which does not show that the pathway is active here.

Reaction sequence 1
1. Sulfate => Adenylyl sulfate. ATP + Sulfate <=> Diphosphate + Adenylyl sulfate (R00529, EC 2.7.7.4). Catalysed by 3'-phosphoadenosine 5'-phosphosulfate synthase: 112273519, 112276214.
2. Adenylyl sulfate => Sulfite. AMP + Sulfite + Glutathione disulfide <=> Adenylyl sulfate + 2 Glutathione (R05717, EC 1.8.4.9). Catalysed by adenylyl-sulfate reductase (glutathione): 112281535.
3. Sulfite => Hydrogen sulfide. Hydrogen sulfide + 6 Oxidized ferredoxin + 3 H2O <=> Sulfite + 6 Reduced ferredoxin + 6 H+ (R00859, EC 1.8.7.1). Catalysed by sulfite reductase (ferredoxin): 112278854, 112278915, 112280391, 112281345.

Reaction sequence 2
1. Sulfate => Adenylyl sulfate. Reaction R00529 (112273519, 112276214), as in step 1 of reaction sequence 1.
2. Adenylyl sulfate => 3'-Phosphoadenylyl sulfate. ATP + Adenylyl sulfate <=> ADP + 3'-Phosphoadenylyl sulfate (R00509, EC 2.7.1.25). Catalysed by adenylylsulfate kinase: 112276062, 112277035, 112278929, 112287666; 3'-phosphoadenosine 5'-phosphosulfate synthase: 112273519, 112276214.
3. 3'-Phosphoadenylyl sulfate => Sulfite. Thioredoxin + 3'-Phosphoadenylyl sulfate <=> Thioredoxin disulfide + Sulfite + Adenosine 3',5'-bisphosphate (R02021, EC 1.8.4.8). Catalysed by phosphoadenosine phosphosulfate reductase: 112289532.
4. Sulfite => Hydrogen sulfide. Reaction R00859 (112278854, 112278915, 112280391, 112281345), as in step 3 of reaction sequence 1.

Further reactions
- Hydrogen sulfide => L-Cysteine. O-Acetyl-L-serine + Hydrogen sulfide <=> L-Cysteine + Acetate (R00897, EC 2.5.1.47). Catalysed by cysteine synthase: 112274661, 112282839, 112294906, 112295490.

The pathway described above: Sulfur cycle - Physcomitrium patens (spreading earthmoss)
KEGG pathway ppp01320
Class: Pathway map

Sulfur is one of the six most common chemical elements CHNOPS that constitute living organisms. This map shows a biogeochemical cycle of sulfur compounds and how different microorganisms are responsible for chemical transformations under different environments including atmospheric, hydrospheric and lithospheric environments. Details of chemical reactions and responsible enzymes are shown in map00920 for Sulfur metabolism. Here chemical transformations are represented by KEGG modules, including sulfur reduction from elemental sulfur to hydrogen sulfide by sulfur-reducing bacteria and archaea, sulfide oxidation from hydrogen sulfide to elemental sulfur by sulfur-oxidizing phototrophs, sulfur oxidataion from thiosulfate to sulfate by sulfur-oxidizing chemotrophs, dissimilatory sulfate reduction by sulfate-reducing bacteria and archaea, and assimilatory sulfate reduction by both prokaryotes and eukaryotes excluding animals.

Modules complete in this genome
- Cysteine biosynthesis, serine => cysteine (M00021)
- Assimilatory sulfate reduction, plants, sulfate => H2S (M00987)
